Glucosinolate biosynthesis in Intrasporangium calvum (strain ATCC 23552 / DSM 43043 / JCM 3097 / NBRC 12989 / 7 KIP)
Subsystem of Path2Models BMID000000140455, a genome-scale metabolic model of Intrasporangium calvum (strain ATCC 23552 / DSM 43043 / JCM 3097 / NBRC 12989 / 7 KIP). It holds 3 reactions and 4 genes.
The model assigns no subsystems; reactions are grouped by the KEGG pathway of their KEGG reaction, so a group may be only a fragment of its pathway. Arrows are two-way because the pipeline did not curate directions.

1. L-Valine:2-oxoglutarate aminotransferase, EC 2.6.1.42, 2.6.1.6
   3-methyl-2-oxobutanoate + L-glutamate <=> L-valine zwitterion + 2-oxoglutarate  (intracellular)
   Genes: Intca_1895 or Intca_2355 or Intca_3322 or MetaCyc_GH9U_2398_MONOMER

2. L-Isoleucine:2-oxoglutarate aminotransferase, EC 2.6.1.42, 2.6.1.67
   2-oxoglutarate + L-isoleucine zwitterion <=> (S)-3-methyl-2-oxovalerate + L-glutamate  (intracellular)
   Genes: Intca_1895 or Intca_2355 or MetaCyc_GH9U_2398_MONOMER

3. L-Leucine:2-oxoglutarate aminotransferase, EC 2.6.1.42, 2.6.1.6, 2.6.1.67
   4-methyl-2-oxopentanoate + L-glutamate <=> L-leucine zwitterion + 2-oxoglutarate  (intracellular)
   Genes: Intca_1895 or Intca_2355 or MetaCyc_GH9U_2398_MONOMER

Genes: Intca_1895, Intca_2355, Intca_3322, MetaCyc_GH9U_2398_MONOMER